Nucleotide excision repair - Shewanella baltica OS185
KEGG pathway sbm03420
Organism: Shewanella baltica OS185 (Prokaryotes > Bacteria > other Gammaproteobacteria > Shewanella)
Genes are placed on KEGG's reference pathway by orthology. The organism may not use every step.
Class: Genetic Information Processing > Replication and repair

[Genes]
* Shew185_2395: transcription-repair coupling factor [K03723; EC 5.6.2.4]
* Shew185_0554: excinuclease ABC,
* Shew185_2113: excinuclease ABC,
* Shew185_2599: excinuclease ABC,
